One subsystem of model (SysBioChalmers/EnzymeConstrained_humanModels), a genome-scale metabolic model of Homo sapiens: 75 reactions and 68 genes.

reaction | equation | compartment | EC | gene rule | PMID
HMR_0453 | glyceraldehyde + H+ + NADPH ⇌ glycerol + NADP+ | cytosol | 1.1.1.1, 1.1.1.2, 1.1.1.21, 1.1.1.72 | AKR1B1 or AKR1A1 or ADH6 or ADH1A or ADH7 or ADH1B or ADH5 or AKR1B10 or ADH4 or ADH1C | 11716357, 6753936, 6815419, 8916913, 9693960
HMR_0456 | glyceraldehyde + H2O + NAD+ → glycerate + 2 H+ + NADH | cytosol | 1.2.1.3 | ALDH3A2 or ALDH2 or ALDH1B1 or ALDH9A1 or ALDH7A1 | 12705826, 170276, 6189823, 6285247, 8155713
HMR_0458 | glycerol + NADP+ → glyceraldehyde + H+ + NADPH | mitochondria | 1.1.1.1, 1.1.1.2, 1.1.1.21, 1.1.1.72 | AKR1B1 or AKR1A1 or ADH6 or ADH1A or ADH7 or ADH1B or ADH5 or AKR1B10 or ADH4 or ADH1C | 11716357, 6753936, 6815419, 8916913, 9693960
HMR_0459 | glyceraldehyde + H2O + NAD+ → glycerate + 2 H+ + NADH | mitochondria | 1.2.1.3 | ALDH3A2 or ALDH2 or ALDH1B1 or ALDH9A1 or ALDH7A1 | 12705826, 170276, 6189823, 6285247, 8155713
HMR_0486 | lauroyl-CoA + sn-glycerol-3-phosphate → 1-acylglycerol-3P-laur + CoA | cytosol | 2.3.1.15 | GPAM or GPAT3 or GPAT4 or GPAT2 | 12573444, 17170135, 17389595
HMR_0487 | sn-glycerol-3-phosphate + tridecanoyl-CoA → 1-acylglycerol-3P-tridec + CoA | cytosol | 2.3.1.15 | GPAM or GPAT3 or GPAT4 or GPAT2 | 12573444, 17170135, 17389595
HMR_0488 | myristoyl-CoA + sn-glycerol-3-phosphate → 1-acylglycerol-3P-myrist + CoA | cytosol | 2.3.1.15 | GPAM or GPAT3 or GPAT4 or GPAT2 | 12573444, 17170135, 17389595
HMR_0489 | (9E)-tetradecenoyl-CoA + sn-glycerol-3-phosphate → 1-acylglycerol-3P-9-tetrade + CoA | cytosol | 2.3.1.15 | GPAM or GPAT3 or GPAT4 or GPAT2 | 12573444, 17170135, 17389595
HMR_0490 | (7Z)-tetradecenoyl-CoA + 2 H+ + sn-glycerol-3-phosphate → 1-acylglycerol-3P-7-tetrade + CoA | cytosol | 2.3.1.15 | GPAM or GPAT3 or GPAT4 or GPAT2 | 12573444, 17170135, 17389595
HMR_0491 | 5-tetradecenoyl-CoA + sn-glycerol-3-phosphate → 1-acylglycerol-3P-5-tetrade + CoA | cytosol | 2.3.1.15 | GPAM or GPAT3 or GPAT4 or GPAT2 | 12573444, 17170135, 17389595
HMR_0492 | pentadecanoyl-CoA + sn-glycerol-3-phosphate → 1-acylglycerol-3P-pentade + CoA | cytosol | 2.3.1.15 | GPAM or GPAT3 or GPAT4 or GPAT2 | 12573444, 17170135, 17389595
HMR_0493 | palmitoyl-CoA + sn-glycerol-3-phosphate → 1-acylglycerol-3P-palm + CoA | cytosol | 2.3.1.15 | GPAM or GPAT3 or GPAT4 or GPAT2 | 12573444, 17170135, 17389595
HMR_0494 | palmitoleoyl-CoA + sn-glycerol-3-phosphate → 1-acylglycerol-3P-palmn + CoA | cytosol | 2.3.1.15 | GPAM or GPAT3 or GPAT4 or GPAT2 | 12573444, 17170135, 17389595
HMR_0495 | 7-hexadecenoyl-CoA + sn-glycerol-3-phosphate → 1-acylglycerol-3P-7-hexade + CoA | cytosol | 2.3.1.15 | GPAM or GPAT3 or GPAT4 or GPAT2 | 12573444, 17170135, 17389595
HMR_0496 | heptadecanoyl-CoA + sn-glycerol-3-phosphate → 1-acylglycerol-3P-heptade + CoA | cytosol | 2.3.1.15 | GPAM or GPAT3 or GPAT4 or GPAT2 | 12573444, 17170135, 17389595
HMR_0497 | (10Z)-heptadecenoyl-CoA + sn-glycerol-3-phosphate → 1-acylglycerol-3P-10-heptade + CoA | cytosol | 2.3.1.15 | GPAM or GPAT3 or GPAT4 or GPAT2 | 12573444, 17170135, 17389595
HMR_0498 | 9-heptadecenoyl-CoA + sn-glycerol-3-phosphate → 1-acylglycerol-3P-9-heptade + CoA | cytosol | 2.3.1.15 | GPAM or GPAT3 or GPAT4 or GPAT2 | 12573444, 17170135, 17389595
HMR_0499 | sn-glycerol-3-phosphate + stearoyl-CoA → 1-acylglycerol-3P-stea + CoA | cytosol | 2.3.1.15 | GPAM or GPAT3 or GPAT4 or GPAT2 | 12573444, 17170135, 17389595
HMR_0500 | (13Z)-octadecenoyl-CoA + sn-glycerol-3-phosphate → 1-acylglycerol-3P-13-octade + CoA | cytosol | 2.3.1.15 | GPAM or GPAT3 or GPAT4 or GPAT2 | 12573444, 17170135, 17389595
HMR_0501 | cis-vaccenoyl-CoA + sn-glycerol-3-phosphate → 1-acylglycerol-3P-cis-vac + CoA | cytosol | 2.3.1.15 | GPAM or GPAT3 or GPAT4 or GPAT2 | 12573444, 17170135, 17389595
HMR_0502 | oleoyl-CoA + sn-glycerol-3-phosphate → 1-acylglycerol-3P-ol + CoA | cytosol | 2.3.1.15 | GPAM or GPAT3 or GPAT4 or GPAT2 | 12573444, 17170135, 17389595
HMR_0503 | (9E)-octadecenoyl-CoA + sn-glycerol-3-phosphate → 1-acylglycerol-3P-9-octade + CoA | cytosol | 2.3.1.15 | GPAM or GPAT3 or GPAT4 or GPAT2 | 12573444, 17170135, 17389595
HMR_0504 | (7Z)-octadecenoyl-CoA + sn-glycerol-3-phosphate → 1-acylglycerol-3P-7-octade + CoA | cytosol | 2.3.1.15 | GPAM or GPAT3 or GPAT4 or GPAT2 | 12573444, 17170135, 17389595
HMR_0505 | (6Z,9Z)-octadecadienoyl-CoA + sn-glycerol-3-phosphate → 1-acylglycerol-3P-6,9-octa + CoA | cytosol | 2.3.1.15 | GPAM or GPAT3 or GPAT4 or GPAT2 | 12573444, 17170135, 17389595
HMR_0506 | nonadecanoyl-CoA + sn-glycerol-3-phosphate → 1-acylglycerol-3P-nanode + CoA | cytosol | 2.3.1.15 | GPAM or GPAT3 or GPAT4 or GPAT2 | -
HMR_0507 | eicosanoyl-CoA + sn-glycerol-3-phosphate → 1-acylglycerol-3P-eico + CoA | cytosol | 2.3.1.15 | GPAM or GPAT3 or GPAT4 or GPAT2 | 12573444, 17170135, 17389595
HMR_0508 | (13Z)-eicosenoyl-CoA + sn-glycerol-3-phosphate → 1-acylglycerol-3P-13-eicose + CoA | cytosol | 2.3.1.15 | GPAM or GPAT3 or GPAT4 or GPAT2 | 12573444, 17170135, 17389595
HMR_0509 | (11Z)-eicosenoyl-CoA + sn-glycerol-3-phosphate → 1-acylglycerol-3P-11-eico + CoA | cytosol | 2.3.1.15 | GPAM or GPAT3 or GPAT4 or GPAT2 | 12573444, 17170135, 17389595
HMR_0510 | 9-eicosenoyl-CoA + sn-glycerol-3-phosphate → 1-acylglycerol-3P-9-eicose + CoA | cytosol | 2.3.1.15 | GPAM or GPAT3 or GPAT4 or GPAT2 | 12573444, 17170135, 17389595
HMR_0511 | (8Z,11Z)-eicosadienoyl-CoA + sn-glycerol-3-phosphate → 1-acylglycerol-3P-8,11-eico + CoA | cytosol | 2.3.1.15 | GPAM or GPAT3 or GPAT4 or GPAT2 | 12573444, 17170135, 17389595
HMR_0512 | (5Z,8Z,11Z)-eicosatrienoyl-CoA + sn-glycerol-3-phosphate → 1-acylglycerol-3P-5,8,11-eico + CoA | cytosol | 2.3.1.15 | GPAM or GPAT3 or GPAT4 or GPAT2 | 12573444, 17170135, 17389595
HMR_0513 | heneicosanoyl-CoA + sn-glycerol-3-phosphate → 1-acylglycerol-3P-heneico + CoA | cytosol | 2.3.1.15 | GPAM or GPAT3 or GPAT4 or GPAT2 | -
HMR_0514 | docosanoyl-CoA + sn-glycerol-3-phosphate → 1-acylglycerol-3P-docosa + CoA | cytosol | 2.3.1.15 | GPAM or GPAT3 or GPAT4 or GPAT2 | 12573444, 17170135, 17389595
HMR_0515 | (13Z)-docosenoyl-CoA + sn-glycerol-3-phosphate → 1-acylglycerol-3P-13-docose + CoA | cytosol | 2.3.1.15 | GPAM or GPAT3 or GPAT4 or GPAT2 | 12573444, 17170135, 17389595
HMR_0516 | (11Z)-docosenoyl-CoA + sn-glycerol-3-phosphate → 1-acylglycerol-3P-11-docose + CoA | cytosol | 2.3.1.15 | GPAM or GPAT3 or GPAT4 or GPAT2 | 12573444, 17170135, 17389595
HMR_0517 | sn-glycerol-3-phosphate + tricosanoyl-CoA → 1-acylglycerol-3P-trico + CoA | cytosol | 2.3.1.15 | GPAM or GPAT3 or GPAT4 or GPAT2 | 12573444, 17170135, 17389595
HMR_0518 | sn-glycerol-3-phosphate + tetracosanoyl-CoA → 1-acylglycerol-3P-tetraco + CoA | cytosol | 2.3.1.15 | GPAM or GPAT3 or GPAT4 or GPAT2 | 12573444, 17170135, 17389595
HMR_0519 | (15Z)-tetracosenoyl-CoA + sn-glycerol-3-phosphate → 1-acylglycerol-3P-15-tetra + CoA | cytosol | 2.3.1.15 | GPAM or GPAT3 or GPAT4 or GPAT2 | 12573444, 17170135, 17389595
HMR_0520 | hexacosanoyl-CoA + sn-glycerol-3-phosphate → 1-acylglycerol-3P-hexacosa + CoA | cytosol | 2.3.1.15 | GPAM or GPAT3 or GPAT4 or GPAT2 | 12573444, 17170135, 17389595
HMR_0521 | hexacosenoyl-CoA + sn-glycerol-3-phosphate → 1-acylglycerol-3P-hexecose + CoA | cytosol | 2.3.1.15 | GPAM or GPAT3 or GPAT4 or GPAT2 | 12573444, 17170135, 17389595
HMR_0522 | linolenoyl-CoA + sn-glycerol-3-phosphate → 1-acylglycerol-3P-linolen + CoA | cytosol | 2.3.1.15 | GPAM or GPAT3 or GPAT4 or GPAT2 | 12573444, 17170135, 17389595
HMR_0523 | (6Z,9Z,12Z,15Z)-octadecatetraenoyl-CoA + sn-glycerol-3-phosphate → 1-acylglycerol-3P-6,9,12,15-octa + CoA | cytosol | 2.3.1.15 | GPAM or GPAT3 or GPAT4 or GPAT2 | 12573444, 17170135, 17389595
HMR_0524 | (8Z,11Z,14Z,17Z)-eicosatetraenoyl-CoA + sn-glycerol-3-phosphate → 1-acylglycerol-3P-8,11,14,17-eico + CoA | cytosol | 2.3.1.15 | GPAM or GPAT3 or GPAT4 or GPAT2 | 12573444, 17170135, 17389595
HMR_0525 | (5Z,8Z,11Z,14Z,17Z)-eicosapentaenoyl-CoA + sn-glycerol-3-phosphate → 1-acylglycerol-3P-5,8,11,14,17-eico + CoA | cytosol | 2.3.1.15 | GPAM or GPAT3 or GPAT4 or GPAT2 | 12573444, 17170135, 17389595
HMR_0526 | (7Z,10Z,13Z,16Z,19Z)-docosapentaenoyl-CoA + sn-glycerol-3-phosphate → 1-acylglycerol-3P-7,10,13,16,19-docosa + CoA | cytosol | 2.3.1.15 | GPAM or GPAT3 or GPAT4 or GPAT2 | 12573444, 17170135, 17389595
HMR_0527 | (9Z,12Z,15Z,18Z,21Z)-tetracosapentaenoyl-CoA + sn-glycerol-3-phosphate → 1-acylglycerol-3P-9,12,15,18,21-tetra + CoA | cytosol | 2.3.1.15 | GPAM or GPAT3 or GPAT4 or GPAT2 | 12573444, 17170135, 17389595
HMR_0528 | (6Z,9Z,12Z,15Z,18Z,21Z)-tetracosahexaenoyl-CoA + sn-glycerol-3-phosphate → 1-acylglycerol-3P-6,9,12,15,18,21-tetra + CoA | cytosol | 2.3.1.15 | GPAM or GPAT3 or GPAT4 or GPAT2 | 12573444, 17170135, 17389595
HMR_0529 | (4Z,7Z,10Z,13Z,16Z,19Z)-docosahexaenoyl-CoA + sn-glycerol-3-phosphate → 1-acylglycerol-3P-4,7,10,13,16,19-doco + CoA | cytosol | 2.3.1.15 | GPAM or GPAT3 or GPAT4 or GPAT2 | 12573444, 17170135, 17389595
HMR_0530 | (11Z,14Z,17Z)-eicosatrienoyl-CoA + sn-glycerol-3-phosphate → 1-acylglycerol-3P-11,14,17-eico + CoA | cytosol | 2.3.1.15 | GPAM or GPAT3 or GPAT4 or GPAT2 | 12573444, 17170135, 17389595
HMR_0531 | 13,16,19-docosatrienoyl-CoA + sn-glycerol-3-phosphate → 1-acylglycerol-3P-13,16,19-doco + CoA | cytosol | 2.3.1.15 | GPAM or GPAT3 or GPAT4 or GPAT2 | 12573444, 17170135, 17389595
HMR_0532 | 10,13,16,19-docosatetraenoyl-CoA + sn-glycerol-3-phosphate → 1-acylglycerol-3P-10,13,16,19-doco + CoA | cytosol | 2.3.1.15 | GPAM or GPAT3 or GPAT4 or GPAT2 | 12573444, 17170135, 17389595
HMR_0533 | 12,15,18,21-tetracosatetraenoyl-CoA + sn-glycerol-3-phosphate → 1-acylglycerol-3P-12,15,18,21-tetra + CoA | cytosol | 2.3.1.15 | GPAM or GPAT3 or GPAT4 or GPAT2 | 12573444, 17170135, 17389595
HMR_0534 | linoleoyl-CoA + sn-glycerol-3-phosphate → 1-acylglycerol-3P-lin + CoA | cytosol | 2.3.1.15 | GPAM or GPAT3 or GPAT4 or GPAT2 | 12573444, 17170135, 17389595
HMR_0535 | gamma-linolenoyl-CoA + sn-glycerol-3-phosphate → 1-acylglycerol-3P-gamma-lin + CoA | cytosol | 2.3.1.15 | GPAM or GPAT3 or GPAT4 or GPAT2 | 12573444, 17170135, 17389595
HMR_0536 | dihomo-gamma-linolenoyl-CoA + sn-glycerol-3-phosphate → 1-acylglycerol-3P-dihomo-gamma + CoA | cytosol | 2.3.1.15 | GPAM or GPAT3 or GPAT4 or GPAT2 | 12573444, 17170135, 17389595
HMR_0537 | arachidonyl-CoA + sn-glycerol-3-phosphate → 1-acylglycerol-3P-arach + CoA | cytosol | 2.3.1.15 | GPAM or GPAT3 or GPAT4 or GPAT2 | 12573444, 17170135, 17389595
HMR_0538 | (7Z,10Z,13Z,16Z)-docosatetraenoyl-CoA + sn-glycerol-3-phosphate → 1-acylglycerol-3P-7,10,13,16-docosa + CoA | cytosol | 2.3.1.15 | GPAM or GPAT3 or GPAT4 or GPAT2 | 12573444, 17170135, 17389595
HMR_0539 | (9Z,12Z,15Z,18Z)-tetracosatetraenoyl-CoA + sn-glycerol-3-phosphate → 1-acylglycerol-3P-9,12,15,18-tetraco + CoA | cytosol | 2.3.1.15 | GPAM or GPAT3 or GPAT4 or GPAT2 | 12573444, 17170135, 17389595
HMR_0540 | (6Z,9Z,12Z,15Z,18Z)-tetracosapentaenoyl-CoA + sn-glycerol-3-phosphate → 1-acylglycerol-3P-6,9,12,15,18-tetraco + CoA | cytosol | 2.3.1.15 | GPAM or GPAT3 or GPAT4 or GPAT2 | 12573444, 17170135, 17389595
HMR_0541 | (4Z,7Z,10Z,13Z,16Z)-docosapentaenoyl-CoA + sn-glycerol-3-phosphate → 1-acylglycerol-3P-4,7,10,13,16-docosa + CoA | cytosol | 2.3.1.15 | GPAM or GPAT3 or GPAT4 or GPAT2 | 12573444, 17170135, 17389595
HMR_0542 | (11Z,14Z)-eicosadienoyl-CoA + sn-glycerol-3-phosphate → 1-acylglycerol-3P-11,14-eicosa + CoA | cytosol | 2.3.1.15 | GPAM or GPAT3 or GPAT4 or GPAT2 | 12573444, 17170135, 17389595
HMR_0543 | (13Z,16Z)-docosadienoyl-CoA + sn-glycerol-3-phosphate → 1-acylglycerol-3P-13,16-docosa + CoA | cytosol | 2.3.1.15 | GPAM or GPAT3 or GPAT4 or GPAT2 | 12573444, 17170135, 17389595
HMR_0544 | 10,13,16-docosatrienoyl-CoA + sn-glycerol-3-phosphate → 1-acylglycerol-3P-10,13,16-docosa + CoA | cytosol | 2.3.1.15 | GPAM or GPAT3 or GPAT4 or GPAT2 | 12573444, 17170135, 17389595
HMR_0673 | 1-acylglycerol-LD-TG1 pool + ATP → 1-acylglycerol-3P-LD-TG1 pool + ADP | cytosol | 2.7.1.94 | AGK | -
HMR_0588 | 1-acylglycerol-3P-LD-TG1 pool + acyl-CoA-LD-TG2 pool → CoA + phosphatidate-LD-TAG pool | cytosol | 2.3.1.51 | ABHD5 or AGPAT4 or MBOAT2 or AGPAT5 or AGPAT3 or AGPAT2 or MBOAT1 or LCLAT1 or AGPAT1 | 16620771
HMR_0596 | H2O + phosphatidate-LD-TAG pool → 1,2-diacylglycerol-LD-TAG pool + Pi | cytosol | 3.1.3.4 | PLPP1 or LPIN2 or PLPPR2 or PLPPR4 or PLPPR3 or LPIN3 or LPIN1 or PLPP2 or PLPP5 or PLPP3 or PLPP4 | 15258914, 8403799
HMR_0674 | 1-acylglycerol-LD-PC pool + ATP → 1-acylglycerol-3P-LD-PC pool + ADP + H+ | cytosol | 2.7.1.94 | AGK | -
HMR_0675 | 1-acylglycerol-LD-PE pool + ATP → 1-acylglycerol-3P-LD-PE pool + ADP + H+ | cytosol | 2.7.1.94 | AGK | -
HMR_0676 | 1-acylglycerol-LD-PS pool + ATP → 1-acylglycerol-3P-LD-PS pool + ADP + H+ | cytosol | 2.7.1.94 | AGK | -
HMR_0677 | 1-acylglycerol-LD-PI pool + ATP → 1-acylglycerol-3P-LD-PI pool + ADP + H+ | cytosol | 2.7.1.94 | AGK | -
Acylglycerol Kinase | 1-acylglycerol-LD-SM pool + ATP → 1-acylglycerol-3P-LD-SM pool + ADP + H+ | cytosol | 2.7.1.94 | AGK | -
HMR_4296 | ethanolamine-phosphate + H2O → acetaldehyde + H+ + NH3 + Pi | cytosol | 4.2.3.2 | ETNPPL | 5498429
HMR_4390 | DHAP + H2O ⇌ glycerone + Pi | extracellular | 3.1.3.1 | ALPL or ALPP or ALPG or ALPI | 1730777, 3042787
HMR_5254 | H2O + PC-LD pool → 2-lysolecithin pool + fatty acid-LD-PC pool | lysosome | 3.1.1.4 | PLA2G10 or PLA2G3 or PLA2G4C or PLA2G4A or PLA2G2D or PLA2G12A or PLA2G5 or PLA2G12B or PLA2G2F or PLA2G4D or PLB1 or PLA2G4F or JMJD7-PLA2G4B or PLA2G1B or PLAAT3 or PLA2G6 or PLA2G2C or PLA2G4E or PLA2G2A or PLA2G2E or PLA2G4B | 11275266, 14744027, 7356635
HMR_7599 | 1-alkyl-2-acylglycerol + CDP-ethanolamine → 1-alkyl-2-acylglycerophosphoethanolamine + CMP | cytosol | 2.7.8.1 | CEPT1 or SELENOI | -

Genes: AKR1B1, AKR1A1, ADH6, ADH1A, ADH7, ADH1B, ADH5, AKR1B10, ADH4, ADH1C, ALDH3A2, ALDH2, ALDH1B1, ALDH9A1, ALDH7A1, GPAM, GPAT3, GPAT4, GPAT2, ABHD5, AGPAT4, MBOAT2, AGPAT5, AGPAT3, AGPAT2, MBOAT1, LCLAT1, AGPAT1, PLPP1, LPIN2, PLPPR2, PLPPR4, PLPPR3, LPIN3, LPIN1, PLPP2, PLPP5, PLPP3, PLPP4, AGK, ETNPPL, ALPL, ALPP, ALPG, ALPI, PLA2G10, PLA2G3, PLA2G4C, PLA2G4A, PLA2G2D, PLA2G12A, PLA2G5, PLA2G12B, PLA2G2F, PLA2G4D, PLB1, PLA2G4F, JMJD7-PLA2G4B, PLA2G1B, PLAAT3, PLA2G6, PLA2G2C, PLA2G4E, PLA2G2A, PLA2G2E, PLA2G4B, CEPT1, SELENOI

Subsystem: Glycerolipid metabolism